One subsystem of AGORA2 Mycobacterium abscessus 4S 0303, a genome-scale metabolic model of Mycobacterium abscessus 4S 0303, version 2.01: 10 reactions and 11 genes.
Reactions are grouped by the subsystem they have in other AGORA2 strains.

reaction | equation | compartment | EC | gene rule | PMID
N-Acetylglucosamine-6-Phosphate Deacetylase | N-acetyl-D-glucosamine 6-phosphate(2-) + H2O -> Acetate + D-Glucosamine 6-phosphate | cytoplasm | 3.5.1.25 | HJ81_RS20585 | -
Glucosamine-6-Phosphate Deaminase | D-Glucosamine 6-phosphate + H2O -> D-Fructose 6-phosphate + Ammonium | cytoplasm | 3.5.99.6 | HJ81_RS20580 | -
Glutamine-Fructose-6-Phosphate Transaminase | D-Fructose 6-phosphate + L-glutamine -> D-Glucosamine 6-phosphate + L-glutamate | cytoplasm | 2.6.1.16 | 1001722.3.3513.peg | -
Hexosaminidase | N,N-diacetylchitobiose + H2O <-> 2 N-acetyl-D-glucosamine | cytoplasm | 3.2.1.52 | HJ81_RS02355 | -
UDP-N-Acetylglucosamine Diphosphorylase | N-Acetyl-D-glucosamine 1-phosphate + H+ + UTP -> Diphosphate + UDP-N-acetyl-alpha-D-glucosamine(2-) | cytoplasm | 2.7.7.23 | 1001722.3.1413_5_4.peg | -
UDP-N-acetylglucosamine 2-epimerase | UDP-N-acetyl-alpha-D-glucosamine(2-) <-> UDP-N-acetyl-D-mannosamine | cytoplasm | 5.1.3.14 | - | -
beta-1,4-N-acetylmannosaminyltransferase | UDP-N-acetyl-D-mannosamine + Undecaprenyl diphospho N-acetyl-glucosamine <-> N-Acetyl-beta-D-mannosaminyl-1,4-N-acetyl-D- glucosaminyldiphosphoundecaprenol + H+ + UDP | cytoplasm | 2.4.1.187 | - | -
UDP-N-Acetylglucosamine 4-Epimerase | UDP-N-acetyl-alpha-D-glucosamine(2-) <-> UDP-N-acetyl-D-galactosamine(2-) | cytoplasm | 5.1.3.7 | HJ81_RS15205 or HJ81_RS20055 or HJ81_RS04730 or HJ81_RS02690 | -
UDP-N-acetylglucosamine 1-carboxyvinyltransferase (EC 2.5.1.7) | Phosphoenolpyruvate + UDP-N-acetyl-alpha-D-glucosamine(2-) <-> phosphate + UDP-N-acetyl-3-O-(1-carboxyvinyl)-D-glucosamine | cytoplasm | 2.5.1.7 | HJ81_RS14680 | -
UDPgalactopyranose mutase | UDP-D-galactose(2-) -> UDP-D-galacto-1,4-furanose | cytoplasm | 5.4.99.9 | HJ81_RS0123035 | -

Subsystem: Aminosugar metabolism